# Cardiolipin Biosynthesis CL(16:0/22:5(7Z,10Z,13Z,16Z,19Z)/22:5(7Z,10Z,13Z,16Z,19Z)/22:5(7Z,10Z,13Z,16Z,19Z)) (SMP0077643, PW078659)

Organism: Bos taurus
Category: Metabolite Pathway / Metabolic
Propagated by homology from SMP0027445

## Description
Cardiolipin (CL) is an important component of the inner mitochondrial membrane where it constitutes about 20% of the total lipid composition. It is essential for the optimal function of numerous enzymes that are involved in mitochondrial energy metabolism. (Wikipedia) Cardiolipin biosynthesis occurs mainly in the mitochondria, but there also exists an alternative synthesis route for CDP-diacylglycerol that takes place in the endoplasmic reticulum. This second route may supplement this pathway. All membrane-localized enzymes are coloured dark green in the image. First, dihydroxyacetone phosphate (or glycerone phosphate) from glycolysis is used by the cytosolic enzyme glycerol-3-phosphate dehydrogenase [NAD(+)] to synthesize sn-glycerol 3-phosphate. Second, the mitochondrial outer membrane enzyme glycerol-3-phosphate acyltransferase esterifies an acyl-group to the sn-1 position of sn-glycerol 3-phosphate to form 1-acyl-sn-glycerol 3-phosphate (lysophosphatidic acid or LPA). Third, the enzyme 1-acyl-sn-glycerol-3-phosphate acyltransferase converts LPA into phosphatidic acid (PA or 1,2-diacyl-sn-glycerol 3-phosphate) by esterifying an acyl-group to the sn-2 position of the glycerol backbone. PA is then transferred to the inner mitochondrial membrane to continue cardiolipin synthesis. Fourth, magnesium-dependent phosphatidate cytidylyltransferase catalyzes the conversion of PA into CDP-diacylglycerol. Fifth, CDP-diacylglycerol--glycerol-3-phosphate 3-phosphatidyltransferase synthesizes phosphatidylglycerophosphate (PGP). Sixth, phosphatidylglycerophosphatase and protein-tyrosine phosphatase dephosphorylates PGP to form phosphatidylglycerol (PG). Last, cardiolipin synthase catalyzes the synthesis of cardiolipin by transferring a phosphatidyl group from a second CDP-diacylglycerol to PG. It requires a divalent metal cation cofactor.

## Proteins
Glycerol-3-phosphate dehydrogenase [NAD(+)], cytoplasmic (GPD1, Q5EA88); Phosphatidate cytidylyltransferase 2 (CDS2, A0JNC1); Dihydroxyacetone phosphate acyltransferase (GNPAT, A4IF87); CDP-diacylglycerol--glycerol-3-phosphate 3-phosphatidyltransferase, mitochondrial (PGS1, Q2KJ28); CRLS1 protein (CRLS1, A5PJS7); Protein tyrosine phosphatase, mitochondrial 1 (PTPMT1, Q2NKZ7); 1-acyl-sn-glycerol-3-phosphate acyltransferase delta (AGPAT4, Q5E9R2)

## Metabolites
CDP-DG(16:0/22:5(7Z,10Z,13Z,16Z,19Z)); CDP-DG(22:5(7Z,10Z,13Z,16Z,19Z)/22:5(7Z,10Z,13Z,16Z,19Z)); CL(16:0/22:5(7Z,10Z,13Z,16Z,19Z)/22:5(7Z,10Z,13Z,16Z,19Z)/22:5(7Z,10Z,13Z,16Z,19Z)); Clupanodonoyl-CoA; Coenzyme A; Cytidine monophosphate; Cytidine triphosphate; Dihydroxyacetone phosphate; Glycerol 3-phosphate; Hydrogen Ion; LPA(16:0/0:0); NAD; NADH; PA(16:0/22:5(7Z,10Z,13Z,16Z,19Z)); PG(16:0/22:5(7Z,10Z,13Z,16Z,19Z)); PGP(16:0/22:5(7Z,10Z,13Z,16Z,19Z)); Palmityl-CoA; Phosphate; Pyrophosphate; Water

## Reactions
1. NADH + Dihydroxyacetone phosphate + Hydrogen Ion => NAD + Glycerol 3-phosphate; catalysed by Glycerol-3-phosphate dehydrogenase [NAD(+)], cytoplasmic (GPD1)
2. Palmityl-CoA + Glycerol 3-phosphate => Coenzyme A + LPA(16:0/0:0); catalysed by Dihydroxyacetone phosphate acyltransferase (GNPAT)
3. Clupanodonoyl-CoA + LPA(16:0/0:0) => Coenzyme A + PA(16:0/22:5(7Z,10Z,13Z,16Z,19Z)); catalysed by 1-acyl-sn-glycerol-3-phosphate acyltransferase delta (AGPAT4)
4. Transport: PA(16:0/22:5(7Z,10Z,13Z,16Z,19Z)) [Mitochondrial Outer Membrane] => PA(16:0/22:5(7Z,10Z,13Z,16Z,19Z)) [Mitochondrial Inner Membrane]
5. PA(16:0/22:5(7Z,10Z,13Z,16Z,19Z)) + Cytidine triphosphate => CDP-DG(16:0/22:5(7Z,10Z,13Z,16Z,19Z)) + Pyrophosphate; catalysed by Phosphatidate cytidylyltransferase 2 (CDS2); EC 2.7.7.41
6. CDP-DG(16:0/22:5(7Z,10Z,13Z,16Z,19Z)) + Glycerol 3-phosphate => Cytidine monophosphate + PGP(16:0/22:5(7Z,10Z,13Z,16Z,19Z)); catalysed by CDP-diacylglycerol--glycerol-3-phosphate 3-phosphatidyltransferase, mitochondrial (PGS1); EC 2.7.8.5
7. Water + PGP(16:0/22:5(7Z,10Z,13Z,16Z,19Z)) => PG(16:0/22:5(7Z,10Z,13Z,16Z,19Z)) + Phosphate; catalysed by Protein tyrosine phosphatase, mitochondrial 1 (PTPMT1)
8. PG(16:0/22:5(7Z,10Z,13Z,16Z,19Z)) + CDP-DG(22:5(7Z,10Z,13Z,16Z,19Z)/22:5(7Z,10Z,13Z,16Z,19Z)) => Cytidine monophosphate + CL(16:0/22:5(7Z,10Z,13Z,16Z,19Z)/22:5(7Z,10Z,13Z,16Z,19Z)/22:5(7Z,10Z,13Z,16Z,19Z)); catalysed by CRLS1 protein (CRLS1)

## Linked pathways
Glycolysis via Dihydroxyacetone phosphate

## References
PMID 22409430, PMID 16305752, PMID 19393038